enterocyte_VMH (Anna-cell/mimeco): Transport, mitochondria
Organism: Homo sapiens
3 reactions.
The model file names no subsystems; reactions are grouped by the subsystem or pathway that their identifiers have in BiGG, VMH, KEGG or MetaCyc, so a group may be only a fragment of its pathway.

reaction | equation | compartment | EC | gene rule | PMID
transport of dGTP into mitochondria | dGTP [cytosol] => dGTP [mitochondrion] | several | - | - | -
transport of fad into mitochondria | FAD [cytosol] <=> FAD [mitochondrion] | several | - | - | -
transport of NAD into mitochondria | NAD+ [cytosol] <=> NAD+ [mitochondrion] | several | - | - | -